Heparan sulfate degradation in an organism or community that the file does not name
Subsystem of Skeletal Muscle ['T3(81459)'] (ACabbia/tissueModels-distance), a genome-scale metabolic model of an organism or community that the file does not name. It holds 3 reactions and 1 gene.
The model file names no subsystems; reactions are grouped by the subsystem or pathway that their identifiers have in BiGG, VMH, KEGG or MetaCyc, so a group may be only a fragment of its pathway.

reaction | equation | compartment | EC | gene rule | PMID
N-acetylglucosamine-6-sulfatase, lysosomal | H2O + heparan sulfate, free chain ⇌ H+ + heparan sulfate, degradation product 1 + sulfate | lysosome | - | HGNC:4422 | -
N-acetylglucosamine-6-sulfatase, lysosomal | H2O + heparan sulfate, degradation product 5 ⇌ H+ + heparan sulfate, degradation product 6 + sulfate | lysosome | - | HGNC:4422 | -
N-acetylglucosamine-6-sulfatase, lysosomal | H2O + heparan sulfate, degradation product 11 ⇌ H+ + heparan sulfate, degradation product 12 + sulfate | lysosome | - | HGNC:4422 | -